Reactions with no subsystem in an organism or community that the file does not name (part 78 of 112)
Subsystem of pcSecKmarx (edkerk/pcSecYeastSpecies), a genome-scale metabolic model of an organism or community that the file does not name. It holds 17112 reactions and 738 genes.

- 1073 ATP + 2146 H2O + 1073 GTP + 45 Val-tRNA(Val) + 37 Ile-tRNA(Ile) + 59 Leu-tRNA(Leu) + 11 Trp-tRNA(Trp) + 18 Met-tRNA(Met) + 10 Cys-tRNA(Cys) + 10 His-tRNA(His) + 18 Tyr-tRNA(Tyr) + 45 Ala-tRNA(Ala) + 16 Asn-tRNA(Asn) + 10 Gln-tRNA(Gln) + 33 Gly-tRNA(Gly) + 21 Lys-tRNA(Lys) + 31 Phe-tRNA(Phe) + 18 Pro-tRNA(Pro) + 68 Ser-tRNA(Ser) + 32 Thr-tRNA(Thr) + 14 Asp-tRNA(Asp) + 20 s_0428 + 20 s_0748 -> 2146 H+ + 1073 ADP + 2146 phosphate + 1073 GDP + 45 tRNA(Val), cytoplasmic + 37 tRNA(Ile), cytoplasmic + 59 tRNA(Leu), cytoplasmic + 11 tRNA(Trp), cytoplasmic + 18 tRNA(Met), cytoplasmic + 10 tRNA(Cys), cytoplasmic + 10 tRNA(His), cytoplasmic + 18 tRNA(Tyr), cytoplasmic + 45 tRNA(Ala), cytoplasmic + 16 tRNA(Asn), cytoplasmic + 10 tRNA(Gln), cytoplasmic + 33 tRNA(Gly), cytoplasmic + 21 tRNA(Lys), cytoplasmic + 31 tRNA(Phe), cytoplasmic + 18 tRNA(Pro), cytoplasmic + 68 tRNA(Ser), cytoplasmic + 32 tRNA(Thr), cytoplasmic + 14 tRNA(Asp), cytoplasmic + KLMA 20833 peptide + 20 s_1583 + 20 s_1591 in the cytoplasm. r_KLMA_20833_peptide_translation, no gene assigned.
- 1109 ATP + 2218 H2O + 1109 GTP + 28 Val-tRNA(Val) + 46 Ile-tRNA(Ile) + 53 Leu-tRNA(Leu) + 4 Trp-tRNA(Trp) + 13 Met-tRNA(Met) + 7 Cys-tRNA(Cys) + 10 His-tRNA(His) + 21 Tyr-tRNA(Tyr) + 34 Ala-tRNA(Ala) + 19 Asn-tRNA(Asn) + 17 Gln-tRNA(Gln) + 39 Gly-tRNA(Gly) + 38 Lys-tRNA(Lys) + 24 Phe-tRNA(Phe) + 45 Pro-tRNA(Pro) + 40 Ser-tRNA(Ser) + 33 Thr-tRNA(Thr) + 36 Asp-tRNA(Asp) + 12 s_0428 + 35 s_0748 -> 2218 H+ + 1109 ADP + 2218 phosphate + 1109 GDP + 28 tRNA(Val), cytoplasmic + 46 tRNA(Ile), cytoplasmic + 53 tRNA(Leu), cytoplasmic + 4 tRNA(Trp), cytoplasmic + 13 tRNA(Met), cytoplasmic + 7 tRNA(Cys), cytoplasmic + 10 tRNA(His), cytoplasmic + 21 tRNA(Tyr), cytoplasmic + 34 tRNA(Ala), cytoplasmic + 19 tRNA(Asn), cytoplasmic + 17 tRNA(Gln), cytoplasmic + 39 tRNA(Gly), cytoplasmic + 38 tRNA(Lys), cytoplasmic + 24 tRNA(Phe), cytoplasmic + 45 tRNA(Pro), cytoplasmic + 40 tRNA(Ser), cytoplasmic + 33 tRNA(Thr), cytoplasmic + 36 tRNA(Asp), cytoplasmic + KLMA 20834 peptide + 12 s_1583 + 35 s_1591 in the cytoplasm. r_KLMA_20834_peptide_translation, no gene assigned.
- 1137 ATP + 2274 H2O + 1137 GTP + 56 Val-tRNA(Val) + 41 Ile-tRNA(Ile) + 58 Leu-tRNA(Leu) + 4 Trp-tRNA(Trp) + 22 Met-tRNA(Met) + 10 Cys-tRNA(Cys) + 7 His-tRNA(His) + 21 Tyr-tRNA(Tyr) + 56 Ala-tRNA(Ala) + 20 Asn-tRNA(Asn) + 17 Gln-tRNA(Gln) + 49 Gly-tRNA(Gly) + 28 Lys-tRNA(Lys) + 39 Phe-tRNA(Phe) + 15 Pro-tRNA(Pro) + 49 Ser-tRNA(Ser) + 25 Thr-tRNA(Thr) + 13 Asp-tRNA(Asp) + 13 s_0428 + 25 s_0748 -> 2274 H+ + 1137 ADP + 2274 phosphate + 1137 GDP + 56 tRNA(Val), cytoplasmic + 41 tRNA(Ile), cytoplasmic + 58 tRNA(Leu), cytoplasmic + 4 tRNA(Trp), cytoplasmic + 22 tRNA(Met), cytoplasmic + 10 tRNA(Cys), cytoplasmic + 7 tRNA(His), cytoplasmic + 21 tRNA(Tyr), cytoplasmic + 56 tRNA(Ala), cytoplasmic + 20 tRNA(Asn), cytoplasmic + 17 tRNA(Gln), cytoplasmic + 49 tRNA(Gly), cytoplasmic + 28 tRNA(Lys), cytoplasmic + 39 tRNA(Phe), cytoplasmic + 15 tRNA(Pro), cytoplasmic + 49 tRNA(Ser), cytoplasmic + 25 tRNA(Thr), cytoplasmic + 13 tRNA(Asp), cytoplasmic + KLMA 30001 peptide + 13 s_1583 + 25 s_1591 in the cytoplasm. r_KLMA_30001_peptide_translation, no gene assigned.
- 2053 ATP + 4106 H2O + 2053 GTP + 74 Val-tRNA(Val) + 54 Ile-tRNA(Ile) + 75 Leu-tRNA(Leu) + 19 Trp-tRNA(Trp) + 10 Met-tRNA(Met) + 7 Cys-tRNA(Cys) + 37 His-tRNA(His) + 54 Tyr-tRNA(Tyr) + 49 Ala-tRNA(Ala) + 58 Asn-tRNA(Asn) + 28 Gln-tRNA(Gln) + 68 Gly-tRNA(Gly) + 82 Lys-tRNA(Lys) + 58 Phe-tRNA(Phe) + 51 Pro-tRNA(Pro) + 62 Ser-tRNA(Ser) + 49 Thr-tRNA(Thr) + 75 Asp-tRNA(Asp) + 34 s_0428 + 82 s_0748 -> 4106 H+ + 2053 ADP + 4106 phosphate + 2053 GDP + 74 tRNA(Val), cytoplasmic + 54 tRNA(Ile), cytoplasmic + 75 tRNA(Leu), cytoplasmic + 19 tRNA(Trp), cytoplasmic + 10 tRNA(Met), cytoplasmic + 7 tRNA(Cys), cytoplasmic + 37 tRNA(His), cytoplasmic + 54 tRNA(Tyr), cytoplasmic + 49 tRNA(Ala), cytoplasmic + 58 tRNA(Asn), cytoplasmic + 28 tRNA(Gln), cytoplasmic + 68 tRNA(Gly), cytoplasmic + 82 tRNA(Lys), cytoplasmic + 58 tRNA(Phe), cytoplasmic + 51 tRNA(Pro), cytoplasmic + 62 tRNA(Ser), cytoplasmic + 49 tRNA(Thr), cytoplasmic + 75 tRNA(Asp), cytoplasmic + KLMA 30009 peptide + 34 s_1583 + 82 s_1591 in the cytoplasm. r_KLMA_30009_peptide_translation, no gene assigned.
- 1177 ATP + 2354 H2O + 1177 GTP + 43 Val-tRNA(Val) + 37 Ile-tRNA(Ile) + 58 Leu-tRNA(Leu) + 8 Trp-tRNA(Trp) + 19 Met-tRNA(Met) + 9 Cys-tRNA(Cys) + 9 His-tRNA(His) + 27 Tyr-tRNA(Tyr) + 49 Ala-tRNA(Ala) + 28 Asn-tRNA(Asn) + 16 Gln-tRNA(Gln) + 43 Gly-tRNA(Gly) + 32 Lys-tRNA(Lys) + 39 Phe-tRNA(Phe) + 19 Pro-tRNA(Pro) + 49 Ser-tRNA(Ser) + 30 Thr-tRNA(Thr) + 20 Asp-tRNA(Asp) + 22 s_0428 + 31 s_0748 -> 2354 H+ + 1177 ADP + 2354 phosphate + 1177 GDP + 43 tRNA(Val), cytoplasmic + 37 tRNA(Ile), cytoplasmic + 58 tRNA(Leu), cytoplasmic + 8 tRNA(Trp), cytoplasmic + 19 tRNA(Met), cytoplasmic + 9 tRNA(Cys), cytoplasmic + 9 tRNA(His), cytoplasmic + 27 tRNA(Tyr), cytoplasmic + 49 tRNA(Ala), cytoplasmic + 28 tRNA(Asn), cytoplasmic + 16 tRNA(Gln), cytoplasmic + 43 tRNA(Gly), cytoplasmic + 32 tRNA(Lys), cytoplasmic + 39 tRNA(Phe), cytoplasmic + 19 tRNA(Pro), cytoplasmic + 49 tRNA(Ser), cytoplasmic + 30 tRNA(Thr), cytoplasmic + 20 tRNA(Asp), cytoplasmic + KLMA 30010 peptide + 22 s_1583 + 31 s_1591 in the cytoplasm. r_KLMA_30010_peptide_translation, no gene assigned.
- 1693 ATP + 3386 H2O + 1693 GTP + 69 Val-tRNA(Val) + 45 Ile-tRNA(Ile) + 72 Leu-tRNA(Leu) + 11 Trp-tRNA(Trp) + 12 Met-tRNA(Met) + 5 Cys-tRNA(Cys) + 13 His-tRNA(His) + 30 Tyr-tRNA(Tyr) + 55 Ala-tRNA(Ala) + 48 Asn-tRNA(Asn) + 20 Gln-tRNA(Gln) + 73 Gly-tRNA(Gly) + 68 Lys-tRNA(Lys) + 41 Phe-tRNA(Phe) + 32 Pro-tRNA(Pro) + 60 Ser-tRNA(Ser) + 41 Thr-tRNA(Thr) + 54 Asp-tRNA(Asp) + 31 s_0428 + 66 s_0748 -> 3386 H+ + 1693 ADP + 3386 phosphate + 1693 GDP + 69 tRNA(Val), cytoplasmic + 45 tRNA(Ile), cytoplasmic + 72 tRNA(Leu), cytoplasmic + 11 tRNA(Trp), cytoplasmic + 12 tRNA(Met), cytoplasmic + 5 tRNA(Cys), cytoplasmic + 13 tRNA(His), cytoplasmic + 30 tRNA(Tyr), cytoplasmic + 55 tRNA(Ala), cytoplasmic + 48 tRNA(Asn), cytoplasmic + 20 tRNA(Gln), cytoplasmic + 73 tRNA(Gly), cytoplasmic + 68 tRNA(Lys), cytoplasmic + 41 tRNA(Phe), cytoplasmic + 32 tRNA(Pro), cytoplasmic + 60 tRNA(Ser), cytoplasmic + 41 tRNA(Thr), cytoplasmic + 54 tRNA(Asp), cytoplasmic + KLMA 30011 peptide + 31 s_1583 + 66 s_1591 in the cytoplasm. r_KLMA_30011_peptide_translation, no gene assigned.
- 1129 ATP + 2258 H2O + 1129 GTP + 35 Val-tRNA(Val) + 30 Ile-tRNA(Ile) + 62 Leu-tRNA(Leu) + 5 Trp-tRNA(Trp) + 14 Met-tRNA(Met) + 4 Cys-tRNA(Cys) + 13 His-tRNA(His) + 20 Tyr-tRNA(Tyr) + 38 Ala-tRNA(Ala) + 30 Asn-tRNA(Asn) + 21 Gln-tRNA(Gln) + 36 Gly-tRNA(Gly) + 49 Lys-tRNA(Lys) + 26 Phe-tRNA(Phe) + 21 Pro-tRNA(Pro) + 34 Ser-tRNA(Ser) + 30 Thr-tRNA(Thr) + 31 Asp-tRNA(Asp) + 24 s_0428 + 41 s_0748 -> 2258 H+ + 1129 ADP + 2258 phosphate + 1129 GDP + 35 tRNA(Val), cytoplasmic + 30 tRNA(Ile), cytoplasmic + 62 tRNA(Leu), cytoplasmic + 5 tRNA(Trp), cytoplasmic + 14 tRNA(Met), cytoplasmic + 4 tRNA(Cys), cytoplasmic + 13 tRNA(His), cytoplasmic + 20 tRNA(Tyr), cytoplasmic + 38 tRNA(Ala), cytoplasmic + 30 tRNA(Asn), cytoplasmic + 21 tRNA(Gln), cytoplasmic + 36 tRNA(Gly), cytoplasmic + 49 tRNA(Lys), cytoplasmic + 26 tRNA(Phe), cytoplasmic + 21 tRNA(Pro), cytoplasmic + 34 tRNA(Ser), cytoplasmic + 30 tRNA(Thr), cytoplasmic + 31 tRNA(Asp), cytoplasmic + KLMA 30013 peptide + 24 s_1583 + 41 s_1591 in the cytoplasm. r_KLMA_30013_peptide_translation, no gene assigned.
- 621 ATP + 1242 H2O + 621 GTP + 18 Val-tRNA(Val) + 25 Ile-tRNA(Ile) + 28 Leu-tRNA(Leu) + 6 Trp-tRNA(Trp) + 3 Met-tRNA(Met) + Cys-tRNA(Cys) + 5 His-tRNA(His) + 9 Tyr-tRNA(Tyr) + 22 Ala-tRNA(Ala) + 19 Asn-tRNA(Asn) + 10 Gln-tRNA(Gln) + 19 Gly-tRNA(Gly) + 26 Lys-tRNA(Lys) + 9 Phe-tRNA(Phe) + 19 Pro-tRNA(Pro) + 19 Ser-tRNA(Ser) + 23 Thr-tRNA(Thr) + 20 Asp-tRNA(Asp) + 10 s_0428 + 19 s_0748 -> 1242 H+ + 621 ADP + 1242 phosphate + 621 GDP + 18 tRNA(Val), cytoplasmic + 25 tRNA(Ile), cytoplasmic + 28 tRNA(Leu), cytoplasmic + 6 tRNA(Trp), cytoplasmic + 3 tRNA(Met), cytoplasmic + tRNA(Cys), cytoplasmic + 5 tRNA(His), cytoplasmic + 9 tRNA(Tyr), cytoplasmic + 22 tRNA(Ala), cytoplasmic + 19 tRNA(Asn), cytoplasmic + 10 tRNA(Gln), cytoplasmic + 19 tRNA(Gly), cytoplasmic + 26 tRNA(Lys), cytoplasmic + 9 tRNA(Phe), cytoplasmic + 19 tRNA(Pro), cytoplasmic + 19 tRNA(Ser), cytoplasmic + 23 tRNA(Thr), cytoplasmic + 20 tRNA(Asp), cytoplasmic + KLMA 30016 peptide + 10 s_1583 + 19 s_1591 in the cytoplasm. r_KLMA_30016_peptide_translation, no gene assigned.
- 1141 ATP + 2282 H2O + 1141 GTP + 45 Val-tRNA(Val) + 61 Ile-tRNA(Ile) + 43 Leu-tRNA(Leu) + 11 Trp-tRNA(Trp) + 16 Met-tRNA(Met) + 12 Cys-tRNA(Cys) + 10 His-tRNA(His) + 24 Tyr-tRNA(Tyr) + 45 Ala-tRNA(Ala) + 23 Asn-tRNA(Asn) + 12 Gln-tRNA(Gln) + 41 Gly-tRNA(Gly) + 20 Lys-tRNA(Lys) + 41 Phe-tRNA(Phe) + 24 Pro-tRNA(Pro) + 48 Ser-tRNA(Ser) + 34 Thr-tRNA(Thr) + 16 Asp-tRNA(Asp) + 22 s_0428 + 22 s_0748 -> 2282 H+ + 1141 ADP + 2282 phosphate + 1141 GDP + 45 tRNA(Val), cytoplasmic + 61 tRNA(Ile), cytoplasmic + 43 tRNA(Leu), cytoplasmic + 11 tRNA(Trp), cytoplasmic + 16 tRNA(Met), cytoplasmic + 12 tRNA(Cys), cytoplasmic + 10 tRNA(His), cytoplasmic + 24 tRNA(Tyr), cytoplasmic + 45 tRNA(Ala), cytoplasmic + 23 tRNA(Asn), cytoplasmic + 12 tRNA(Gln), cytoplasmic + 41 tRNA(Gly), cytoplasmic + 20 tRNA(Lys), cytoplasmic + 41 tRNA(Phe), cytoplasmic + 24 tRNA(Pro), cytoplasmic + 48 tRNA(Ser), cytoplasmic + 34 tRNA(Thr), cytoplasmic + 16 tRNA(Asp), cytoplasmic + KLMA 30017 peptide + 22 s_1583 + 22 s_1591 in the cytoplasm. r_KLMA_30017_peptide_translation, no gene assigned.
- 685 ATP + 1370 H2O + 685 GTP + 28 Val-tRNA(Val) + 19 Ile-tRNA(Ile) + 33 Leu-tRNA(Leu) + 3 Trp-tRNA(Trp) + 3 Met-tRNA(Met) + 2 Cys-tRNA(Cys) + 8 His-tRNA(His) + 13 Tyr-tRNA(Tyr) + 28 Ala-tRNA(Ala) + 19 Asn-tRNA(Asn) + 13 Gln-tRNA(Gln) + 17 Gly-tRNA(Gly) + 30 Lys-tRNA(Lys) + 18 Phe-tRNA(Phe) + 11 Pro-tRNA(Pro) + 18 Ser-tRNA(Ser) + 24 Thr-tRNA(Thr) + 22 Asp-tRNA(Asp) + 9 s_0428 + 24 s_0748 -> 1370 H+ + 685 ADP + 1370 phosphate + 685 GDP + 28 tRNA(Val), cytoplasmic + 19 tRNA(Ile), cytoplasmic + 33 tRNA(Leu), cytoplasmic + 3 tRNA(Trp), cytoplasmic + 3 tRNA(Met), cytoplasmic + 2 tRNA(Cys), cytoplasmic + 8 tRNA(His), cytoplasmic + 13 tRNA(Tyr), cytoplasmic + 28 tRNA(Ala), cytoplasmic + 19 tRNA(Asn), cytoplasmic + 13 tRNA(Gln), cytoplasmic + 17 tRNA(Gly), cytoplasmic + 30 tRNA(Lys), cytoplasmic + 18 tRNA(Phe), cytoplasmic + 11 tRNA(Pro), cytoplasmic + 18 tRNA(Ser), cytoplasmic + 24 tRNA(Thr), cytoplasmic + 22 tRNA(Asp), cytoplasmic + KLMA 30018 peptide + 9 s_1583 + 24 s_1591 in the cytoplasm. r_KLMA_30018_peptide_translation, no gene assigned.
- 1077 ATP + 2154 H2O + 1077 GTP + 39 Val-tRNA(Val) + 38 Ile-tRNA(Ile) + 39 Leu-tRNA(Leu) + 9 Trp-tRNA(Trp) + 3 Met-tRNA(Met) + Cys-tRNA(Cys) + 11 His-tRNA(His) + 18 Tyr-tRNA(Tyr) + 26 Ala-tRNA(Ala) + 22 Asn-tRNA(Asn) + 13 Gln-tRNA(Gln) + 36 Gly-tRNA(Gly) + 44 Lys-tRNA(Lys) + 31 Phe-tRNA(Phe) + 28 Pro-tRNA(Pro) + 46 Ser-tRNA(Ser) + 33 Thr-tRNA(Thr) + 36 Asp-tRNA(Asp) + 23 s_0428 + 42 s_0748 -> 2154 H+ + 1077 ADP + 2154 phosphate + 1077 GDP + 39 tRNA(Val), cytoplasmic + 38 tRNA(Ile), cytoplasmic + 39 tRNA(Leu), cytoplasmic + 9 tRNA(Trp), cytoplasmic + 3 tRNA(Met), cytoplasmic + tRNA(Cys), cytoplasmic + 11 tRNA(His), cytoplasmic + 18 tRNA(Tyr), cytoplasmic + 26 tRNA(Ala), cytoplasmic + 22 tRNA(Asn), cytoplasmic + 13 tRNA(Gln), cytoplasmic + 36 tRNA(Gly), cytoplasmic + 44 tRNA(Lys), cytoplasmic + 31 tRNA(Phe), cytoplasmic + 28 tRNA(Pro), cytoplasmic + 46 tRNA(Ser), cytoplasmic + 33 tRNA(Thr), cytoplasmic + 36 tRNA(Asp), cytoplasmic + KLMA 30019 peptide + 23 s_1583 + 42 s_1591 in the cytoplasm. r_KLMA_30019_peptide_translation, no gene assigned.
- 793 ATP + 1586 H2O + 793 GTP + 31 Val-tRNA(Val) + 25 Ile-tRNA(Ile) + 39 Leu-tRNA(Leu) + 4 Trp-tRNA(Trp) + 13 Met-tRNA(Met) + 3 Cys-tRNA(Cys) + 13 His-tRNA(His) + 15 Tyr-tRNA(Tyr) + 33 Ala-tRNA(Ala) + 16 Asn-tRNA(Asn) + 18 Gln-tRNA(Gln) + 22 Gly-tRNA(Gly) + 36 Lys-tRNA(Lys) + 12 Phe-tRNA(Phe) + 20 Pro-tRNA(Pro) + 24 Ser-tRNA(Ser) + 21 Thr-tRNA(Thr) + 20 Asp-tRNA(Asp) + 4 s_0428 + 27 s_0748 -> 1586 H+ + 793 ADP + 1586 phosphate + 793 GDP + 31 tRNA(Val), cytoplasmic + 25 tRNA(Ile), cytoplasmic + 39 tRNA(Leu), cytoplasmic + 4 tRNA(Trp), cytoplasmic + 13 tRNA(Met), cytoplasmic + 3 tRNA(Cys), cytoplasmic + 13 tRNA(His), cytoplasmic + 15 tRNA(Tyr), cytoplasmic + 33 tRNA(Ala), cytoplasmic + 16 tRNA(Asn), cytoplasmic + 18 tRNA(Gln), cytoplasmic + 22 tRNA(Gly), cytoplasmic + 36 tRNA(Lys), cytoplasmic + 12 tRNA(Phe), cytoplasmic + 20 tRNA(Pro), cytoplasmic + 24 tRNA(Ser), cytoplasmic + 21 tRNA(Thr), cytoplasmic + 20 tRNA(Asp), cytoplasmic + KLMA 30024 peptide + 4 s_1583 + 27 s_1591 in the cytoplasm. r_KLMA_30024_peptide_translation, no gene assigned.
- 1249 ATP + 2498 H2O + 1249 GTP + 56 Val-tRNA(Val) + 30 Ile-tRNA(Ile) + 58 Leu-tRNA(Leu) + 8 Trp-tRNA(Trp) + 13 Met-tRNA(Met) + 6 Cys-tRNA(Cys) + 18 His-tRNA(His) + 28 Tyr-tRNA(Tyr) + 37 Ala-tRNA(Ala) + 44 Asn-tRNA(Asn) + 26 Gln-tRNA(Gln) + 34 Gly-tRNA(Gly) + 41 Lys-tRNA(Lys) + 32 Phe-tRNA(Phe) + 22 Pro-tRNA(Pro) + 37 Ser-tRNA(Ser) + 31 Thr-tRNA(Thr) + 39 Asp-tRNA(Asp) + 32 s_0428 + 32 s_0748 -> 2498 H+ + 1249 ADP + 2498 phosphate + 1249 GDP + 56 tRNA(Val), cytoplasmic + 30 tRNA(Ile), cytoplasmic + 58 tRNA(Leu), cytoplasmic + 8 tRNA(Trp), cytoplasmic + 13 tRNA(Met), cytoplasmic + 6 tRNA(Cys), cytoplasmic + 18 tRNA(His), cytoplasmic + 28 tRNA(Tyr), cytoplasmic + 37 tRNA(Ala), cytoplasmic + 44 tRNA(Asn), cytoplasmic + 26 tRNA(Gln), cytoplasmic + 34 tRNA(Gly), cytoplasmic + 41 tRNA(Lys), cytoplasmic + 32 tRNA(Phe), cytoplasmic + 22 tRNA(Pro), cytoplasmic + 37 tRNA(Ser), cytoplasmic + 31 tRNA(Thr), cytoplasmic + 39 tRNA(Asp), cytoplasmic + KLMA 30028 peptide + 32 s_1583 + 32 s_1591 in the cytoplasm. r_KLMA_30028_peptide_translation, no gene assigned.
- 987 ATP + 1974 H2O + 987 GTP + 49 Val-tRNA(Val) + 30 Ile-tRNA(Ile) + 45 Leu-tRNA(Leu) + 3 Trp-tRNA(Trp) + 9 Met-tRNA(Met) + 6 Cys-tRNA(Cys) + 11 His-tRNA(His) + 16 Tyr-tRNA(Tyr) + 37 Ala-tRNA(Ala) + 18 Asn-tRNA(Asn) + 20 Gln-tRNA(Gln) + 38 Gly-tRNA(Gly) + 30 Lys-tRNA(Lys) + 17 Phe-tRNA(Phe) + 16 Pro-tRNA(Pro) + 35 Ser-tRNA(Ser) + 26 Thr-tRNA(Thr) + 25 Asp-tRNA(Asp) + 24 s_0428 + 38 s_0748 -> 1974 H+ + 987 ADP + 1974 phosphate + 987 GDP + 49 tRNA(Val), cytoplasmic + 30 tRNA(Ile), cytoplasmic + 45 tRNA(Leu), cytoplasmic + 3 tRNA(Trp), cytoplasmic + 9 tRNA(Met), cytoplasmic + 6 tRNA(Cys), cytoplasmic + 11 tRNA(His), cytoplasmic + 16 tRNA(Tyr), cytoplasmic + 37 tRNA(Ala), cytoplasmic + 18 tRNA(Asn), cytoplasmic + 20 tRNA(Gln), cytoplasmic + 38 tRNA(Gly), cytoplasmic + 30 tRNA(Lys), cytoplasmic + 17 tRNA(Phe), cytoplasmic + 16 tRNA(Pro), cytoplasmic + 35 tRNA(Ser), cytoplasmic + 26 tRNA(Thr), cytoplasmic + 25 tRNA(Asp), cytoplasmic + KLMA 30029 peptide + 24 s_1583 + 38 s_1591 in the cytoplasm. r_KLMA_30029_peptide_translation, no gene assigned.
- 809 ATP + 1618 H2O + 809 GTP + 26 Val-tRNA(Val) + 24 Ile-tRNA(Ile) + 34 Leu-tRNA(Leu) + 11 Trp-tRNA(Trp) + 8 Met-tRNA(Met) + 8 His-tRNA(His) + 10 Tyr-tRNA(Tyr) + 29 Ala-tRNA(Ala) + 22 Asn-tRNA(Asn) + 17 Gln-tRNA(Gln) + 18 Gly-tRNA(Gly) + 35 Lys-tRNA(Lys) + 23 Phe-tRNA(Phe) + 21 Pro-tRNA(Pro) + 21 Ser-tRNA(Ser) + 26 Thr-tRNA(Thr) + 26 Asp-tRNA(Asp) + 19 s_0428 + 26 s_0748 -> 1618 H+ + 809 ADP + 1618 phosphate + 809 GDP + 26 tRNA(Val), cytoplasmic + 24 tRNA(Ile), cytoplasmic + 34 tRNA(Leu), cytoplasmic + 11 tRNA(Trp), cytoplasmic + 8 tRNA(Met), cytoplasmic + 8 tRNA(His), cytoplasmic + 10 tRNA(Tyr), cytoplasmic + 29 tRNA(Ala), cytoplasmic + 22 tRNA(Asn), cytoplasmic + 17 tRNA(Gln), cytoplasmic + 18 tRNA(Gly), cytoplasmic + 35 tRNA(Lys), cytoplasmic + 23 tRNA(Phe), cytoplasmic + 21 tRNA(Pro), cytoplasmic + 21 tRNA(Ser), cytoplasmic + 26 tRNA(Thr), cytoplasmic + 26 tRNA(Asp), cytoplasmic + KLMA 30031 peptide + 19 s_1583 + 26 s_1591 in the cytoplasm. r_KLMA_30031_peptide_translation, no gene assigned.
- 2595 ATP + 5190 H2O + 2595 GTP + 85 Val-tRNA(Val) + 101 Ile-tRNA(Ile) + 159 Leu-tRNA(Leu) + 17 Trp-tRNA(Trp) + 35 Met-tRNA(Met) + 22 Cys-tRNA(Cys) + 17 His-tRNA(His) + 45 Tyr-tRNA(Tyr) + 78 Ala-tRNA(Ala) + 58 Asn-tRNA(Asn) + 54 Gln-tRNA(Gln) + 71 Gly-tRNA(Gly) + 69 Lys-tRNA(Lys) + 61 Phe-tRNA(Phe) + 27 Pro-tRNA(Pro) + 127 Ser-tRNA(Ser) + 82 Thr-tRNA(Thr) + 57 Asp-tRNA(Asp) + 67 s_0428 + 65 s_0748 -> 5190 H+ + 2595 ADP + 5190 phosphate + 2595 GDP + 85 tRNA(Val), cytoplasmic + 101 tRNA(Ile), cytoplasmic + 159 tRNA(Leu), cytoplasmic + 17 tRNA(Trp), cytoplasmic + 35 tRNA(Met), cytoplasmic + 22 tRNA(Cys), cytoplasmic + 17 tRNA(His), cytoplasmic + 45 tRNA(Tyr), cytoplasmic + 78 tRNA(Ala), cytoplasmic + 58 tRNA(Asn), cytoplasmic + 54 tRNA(Gln), cytoplasmic + 71 tRNA(Gly), cytoplasmic + 69 tRNA(Lys), cytoplasmic + 61 tRNA(Phe), cytoplasmic + 27 tRNA(Pro), cytoplasmic + 127 tRNA(Ser), cytoplasmic + 82 tRNA(Thr), cytoplasmic + 57 tRNA(Asp), cytoplasmic + KLMA 30034 peptide + 67 s_1583 + 65 s_1591 in the cytoplasm. r_KLMA_30034_peptide_translation, no gene assigned.
- 437 ATP + 874 H2O + 437 GTP + 12 Val-tRNA(Val) + 12 Ile-tRNA(Ile) + 27 Leu-tRNA(Leu) + Trp-tRNA(Trp) + 8 Met-tRNA(Met) + 2 Cys-tRNA(Cys) + 5 His-tRNA(His) + 16 Tyr-tRNA(Tyr) + 22 Ala-tRNA(Ala) + 7 Asn-tRNA(Asn) + 7 Gln-tRNA(Gln) + 16 Gly-tRNA(Gly) + 11 Lys-tRNA(Lys) + 15 Phe-tRNA(Phe) + 6 Pro-tRNA(Pro) + 16 Ser-tRNA(Ser) + 11 Thr-tRNA(Thr) + 8 Asp-tRNA(Asp) + 7 s_0428 + 9 s_0748 -> 874 H+ + 437 ADP + 874 phosphate + 437 GDP + 12 tRNA(Val), cytoplasmic + 12 tRNA(Ile), cytoplasmic + 27 tRNA(Leu), cytoplasmic + tRNA(Trp), cytoplasmic + 8 tRNA(Met), cytoplasmic + 2 tRNA(Cys), cytoplasmic + 5 tRNA(His), cytoplasmic + 16 tRNA(Tyr), cytoplasmic + 22 tRNA(Ala), cytoplasmic + 7 tRNA(Asn), cytoplasmic + 7 tRNA(Gln), cytoplasmic + 16 tRNA(Gly), cytoplasmic + 11 tRNA(Lys), cytoplasmic + 15 tRNA(Phe), cytoplasmic + 6 tRNA(Pro), cytoplasmic + 16 tRNA(Ser), cytoplasmic + 11 tRNA(Thr), cytoplasmic + 8 tRNA(Asp), cytoplasmic + KLMA 30035 peptide + 7 s_1583 + 9 s_1591 in the cytoplasm. r_KLMA_30035_peptide_translation, no gene assigned.
- 391 ATP + 782 H2O + 391 GTP + 11 Val-tRNA(Val) + 9 Ile-tRNA(Ile) + 15 Leu-tRNA(Leu) + 2 Trp-tRNA(Trp) + 5 Met-tRNA(Met) + Cys-tRNA(Cys) + 6 His-tRNA(His) + 6 Tyr-tRNA(Tyr) + 14 Ala-tRNA(Ala) + 9 Asn-tRNA(Asn) + 11 Gln-tRNA(Gln) + 18 Gly-tRNA(Gly) + 16 Lys-tRNA(Lys) + 11 Phe-tRNA(Phe) + 10 Pro-tRNA(Pro) + 7 Ser-tRNA(Ser) + 10 Thr-tRNA(Thr) + 13 Asp-tRNA(Asp) + 6 s_0428 + 15 s_0748 -> 782 H+ + 391 ADP + 782 phosphate + 391 GDP + 11 tRNA(Val), cytoplasmic + 9 tRNA(Ile), cytoplasmic + 15 tRNA(Leu), cytoplasmic + 2 tRNA(Trp), cytoplasmic + 5 tRNA(Met), cytoplasmic + tRNA(Cys), cytoplasmic + 6 tRNA(His), cytoplasmic + 6 tRNA(Tyr), cytoplasmic + 14 tRNA(Ala), cytoplasmic + 9 tRNA(Asn), cytoplasmic + 11 tRNA(Gln), cytoplasmic + 18 tRNA(Gly), cytoplasmic + 16 tRNA(Lys), cytoplasmic + 11 tRNA(Phe), cytoplasmic + 10 tRNA(Pro), cytoplasmic + 7 tRNA(Ser), cytoplasmic + 10 tRNA(Thr), cytoplasmic + 13 tRNA(Asp), cytoplasmic + KLMA 30042 peptide + 6 s_1583 + 15 s_1591 in the cytoplasm. r_KLMA_30042_peptide_translation, no gene assigned.
- 1043 ATP + 2086 H2O + 1043 GTP + 40 Val-tRNA(Val) + 32 Ile-tRNA(Ile) + 48 Leu-tRNA(Leu) + 6 Trp-tRNA(Trp) + 13 Met-tRNA(Met) + 11 Cys-tRNA(Cys) + 17 His-tRNA(His) + 23 Tyr-tRNA(Tyr) + 36 Ala-tRNA(Ala) + 16 Asn-tRNA(Asn) + 34 Gln-tRNA(Gln) + 30 Gly-tRNA(Gly) + 30 Lys-tRNA(Lys) + 12 Phe-tRNA(Phe) + 15 Pro-tRNA(Pro) + 39 Ser-tRNA(Ser) + 39 Thr-tRNA(Thr) + 27 Asp-tRNA(Asp) + 16 s_0428 + 37 s_0748 -> 2086 H+ + 1043 ADP + 2086 phosphate + 1043 GDP + 40 tRNA(Val), cytoplasmic + 32 tRNA(Ile), cytoplasmic + 48 tRNA(Leu), cytoplasmic + 6 tRNA(Trp), cytoplasmic + 13 tRNA(Met), cytoplasmic + 11 tRNA(Cys), cytoplasmic + 17 tRNA(His), cytoplasmic + 23 tRNA(Tyr), cytoplasmic + 36 tRNA(Ala), cytoplasmic + 16 tRNA(Asn), cytoplasmic + 34 tRNA(Gln), cytoplasmic + 30 tRNA(Gly), cytoplasmic + 30 tRNA(Lys), cytoplasmic + 12 tRNA(Phe), cytoplasmic + 15 tRNA(Pro), cytoplasmic + 39 tRNA(Ser), cytoplasmic + 39 tRNA(Thr), cytoplasmic + 27 tRNA(Asp), cytoplasmic + KLMA 30047 peptide + 16 s_1583 + 37 s_1591 in the cytoplasm. r_KLMA_30047_peptide_translation, no gene assigned.
- 821 ATP + 1642 H2O + 821 GTP + 18 Val-tRNA(Val) + 28 Ile-tRNA(Ile) + 55 Leu-tRNA(Leu) + 10 Trp-tRNA(Trp) + 16 Met-tRNA(Met) + 4 Cys-tRNA(Cys) + 8 His-tRNA(His) + 25 Tyr-tRNA(Tyr) + 17 Ala-tRNA(Ala) + 13 Asn-tRNA(Asn) + 15 Gln-tRNA(Gln) + 14 Gly-tRNA(Gly) + 24 Lys-tRNA(Lys) + 32 Phe-tRNA(Phe) + 14 Pro-tRNA(Pro) + 35 Ser-tRNA(Ser) + 24 Thr-tRNA(Thr) + 16 Asp-tRNA(Asp) + 22 s_0428 + 20 s_0748 -> 1642 H+ + 821 ADP + 1642 phosphate + 821 GDP + 18 tRNA(Val), cytoplasmic + 28 tRNA(Ile), cytoplasmic + 55 tRNA(Leu), cytoplasmic + 10 tRNA(Trp), cytoplasmic + 16 tRNA(Met), cytoplasmic + 4 tRNA(Cys), cytoplasmic + 8 tRNA(His), cytoplasmic + 25 tRNA(Tyr), cytoplasmic + 17 tRNA(Ala), cytoplasmic + 13 tRNA(Asn), cytoplasmic + 15 tRNA(Gln), cytoplasmic + 14 tRNA(Gly), cytoplasmic + 24 tRNA(Lys), cytoplasmic + 32 tRNA(Phe), cytoplasmic + 14 tRNA(Pro), cytoplasmic + 35 tRNA(Ser), cytoplasmic + 24 tRNA(Thr), cytoplasmic + 16 tRNA(Asp), cytoplasmic + KLMA 30063 peptide + 22 s_1583 + 20 s_1591 in the cytoplasm. r_KLMA_30063_peptide_translation, no gene assigned.
- 403 ATP + 806 H2O + 403 GTP + 9 Val-tRNA(Val) + 16 Ile-tRNA(Ile) + 22 Leu-tRNA(Leu) + 2 Trp-tRNA(Trp) + 2 Met-tRNA(Met) + 4 Cys-tRNA(Cys) + 4 His-tRNA(His) + 7 Tyr-tRNA(Tyr) + 13 Ala-tRNA(Ala) + 7 Asn-tRNA(Asn) + 8 Gln-tRNA(Gln) + 12 Gly-tRNA(Gly) + 14 Lys-tRNA(Lys) + 6 Phe-tRNA(Phe) + 7 Pro-tRNA(Pro) + 15 Ser-tRNA(Ser) + 10 Thr-tRNA(Thr) + 10 Asp-tRNA(Asp) + 13 s_0428 + 20 s_0748 -> 806 H+ + 403 ADP + 806 phosphate + 403 GDP + 9 tRNA(Val), cytoplasmic + 16 tRNA(Ile), cytoplasmic + 22 tRNA(Leu), cytoplasmic + 2 tRNA(Trp), cytoplasmic + 2 tRNA(Met), cytoplasmic + 4 tRNA(Cys), cytoplasmic + 4 tRNA(His), cytoplasmic + 7 tRNA(Tyr), cytoplasmic + 13 tRNA(Ala), cytoplasmic + 7 tRNA(Asn), cytoplasmic + 8 tRNA(Gln), cytoplasmic + 12 tRNA(Gly), cytoplasmic + 14 tRNA(Lys), cytoplasmic + 6 tRNA(Phe), cytoplasmic + 7 tRNA(Pro), cytoplasmic + 15 tRNA(Ser), cytoplasmic + 10 tRNA(Thr), cytoplasmic + 10 tRNA(Asp), cytoplasmic + KLMA 30070 peptide + 13 s_1583 + 20 s_1591 in the cytoplasm. r_KLMA_30070_peptide_translation, no gene assigned.
- 1371 ATP + 2742 H2O + 1371 GTP + 46 Val-tRNA(Val) + 56 Ile-tRNA(Ile) + 71 Leu-tRNA(Leu) + Trp-tRNA(Trp) + 12 Met-tRNA(Met) + 3 Cys-tRNA(Cys) + 11 His-tRNA(His) + 16 Tyr-tRNA(Tyr) + 35 Ala-tRNA(Ala) + 31 Asn-tRNA(Asn) + 27 Gln-tRNA(Gln) + 40 Gly-tRNA(Gly) + 56 Lys-tRNA(Lys) + 25 Phe-tRNA(Phe) + 37 Pro-tRNA(Pro) + 53 Ser-tRNA(Ser) + 44 Thr-tRNA(Thr) + 37 Asp-tRNA(Asp) + 32 s_0428 + 52 s_0748 -> 2742 H+ + 1371 ADP + 2742 phosphate + 1371 GDP + 46 tRNA(Val), cytoplasmic + 56 tRNA(Ile), cytoplasmic + 71 tRNA(Leu), cytoplasmic + tRNA(Trp), cytoplasmic + 12 tRNA(Met), cytoplasmic + 3 tRNA(Cys), cytoplasmic + 11 tRNA(His), cytoplasmic + 16 tRNA(Tyr), cytoplasmic + 35 tRNA(Ala), cytoplasmic + 31 tRNA(Asn), cytoplasmic + 27 tRNA(Gln), cytoplasmic + 40 tRNA(Gly), cytoplasmic + 56 tRNA(Lys), cytoplasmic + 25 tRNA(Phe), cytoplasmic + 37 tRNA(Pro), cytoplasmic + 53 tRNA(Ser), cytoplasmic + 44 tRNA(Thr), cytoplasmic + 37 tRNA(Asp), cytoplasmic + KLMA 30071 peptide + 32 s_1583 + 52 s_1591 in the cytoplasm. r_KLMA_30071_peptide_translation, no gene assigned.
- 1161 ATP + 2322 H2O + 1161 GTP + 55 Val-tRNA(Val) + 54 Ile-tRNA(Ile) + 50 Leu-tRNA(Leu) + 12 Trp-tRNA(Trp) + 9 Met-tRNA(Met) + 7 Cys-tRNA(Cys) + 7 His-tRNA(His) + 26 Tyr-tRNA(Tyr) + 46 Ala-tRNA(Ala) + 37 Asn-tRNA(Asn) + 12 Gln-tRNA(Gln) + 56 Gly-tRNA(Gly) + 31 Lys-tRNA(Lys) + 40 Phe-tRNA(Phe) + 21 Pro-tRNA(Pro) + 41 Ser-tRNA(Ser) + 24 Thr-tRNA(Thr) + 14 Asp-tRNA(Asp) + 11 s_0428 + 27 s_0748 -> 2322 H+ + 1161 ADP + 2322 phosphate + 1161 GDP + 55 tRNA(Val), cytoplasmic + 54 tRNA(Ile), cytoplasmic + 50 tRNA(Leu), cytoplasmic + 12 tRNA(Trp), cytoplasmic + 9 tRNA(Met), cytoplasmic + 7 tRNA(Cys), cytoplasmic + 7 tRNA(His), cytoplasmic + 26 tRNA(Tyr), cytoplasmic + 46 tRNA(Ala), cytoplasmic + 37 tRNA(Asn), cytoplasmic + 12 tRNA(Gln), cytoplasmic + 56 tRNA(Gly), cytoplasmic + 31 tRNA(Lys), cytoplasmic + 40 tRNA(Phe), cytoplasmic + 21 tRNA(Pro), cytoplasmic + 41 tRNA(Ser), cytoplasmic + 24 tRNA(Thr), cytoplasmic + 14 tRNA(Asp), cytoplasmic + KLMA 30073 peptide + 11 s_1583 + 27 s_1591 in the cytoplasm. r_KLMA_30073_peptide_translation, no gene assigned.
- 967 ATP + 1934 H2O + 967 GTP + 33 Val-tRNA(Val) + 31 Ile-tRNA(Ile) + 53 Leu-tRNA(Leu) + 7 Trp-tRNA(Trp) + 13 Met-tRNA(Met) + 4 Cys-tRNA(Cys) + 13 His-tRNA(His) + 10 Tyr-tRNA(Tyr) + 48 Ala-tRNA(Ala) + 16 Asn-tRNA(Asn) + 18 Gln-tRNA(Gln) + 21 Gly-tRNA(Gly) + 24 Lys-tRNA(Lys) + 22 Phe-tRNA(Phe) + 16 Pro-tRNA(Pro) + 33 Ser-tRNA(Ser) + 30 Thr-tRNA(Thr) + 27 Asp-tRNA(Asp) + 28 s_0428 + 36 s_0748 -> 1934 H+ + 967 ADP + 1934 phosphate + 967 GDP + 33 tRNA(Val), cytoplasmic + 31 tRNA(Ile), cytoplasmic + 53 tRNA(Leu), cytoplasmic + 7 tRNA(Trp), cytoplasmic + 13 tRNA(Met), cytoplasmic + 4 tRNA(Cys), cytoplasmic + 13 tRNA(His), cytoplasmic + 10 tRNA(Tyr), cytoplasmic + 48 tRNA(Ala), cytoplasmic + 16 tRNA(Asn), cytoplasmic + 18 tRNA(Gln), cytoplasmic + 21 tRNA(Gly), cytoplasmic + 24 tRNA(Lys), cytoplasmic + 22 tRNA(Phe), cytoplasmic + 16 tRNA(Pro), cytoplasmic + 33 tRNA(Ser), cytoplasmic + 30 tRNA(Thr), cytoplasmic + 27 tRNA(Asp), cytoplasmic + KLMA 30075 peptide + 28 s_1583 + 36 s_1591 in the cytoplasm. r_KLMA_30075_peptide_translation, no gene assigned.
- 579 ATP + 1158 H2O + 579 GTP + 22 Val-tRNA(Val) + 9 Ile-tRNA(Ile) + 27 Leu-tRNA(Leu) + 2 Trp-tRNA(Trp) + 6 Met-tRNA(Met) + 5 Cys-tRNA(Cys) + 14 His-tRNA(His) + 12 Tyr-tRNA(Tyr) + 18 Ala-tRNA(Ala) + 15 Asn-tRNA(Asn) + 8 Gln-tRNA(Gln) + 25 Gly-tRNA(Gly) + 15 Lys-tRNA(Lys) + 14 Phe-tRNA(Phe) + 7 Pro-tRNA(Pro) + 13 Ser-tRNA(Ser) + 21 Thr-tRNA(Thr) + 14 Asp-tRNA(Asp) + 14 s_0428 + 28 s_0748 -> 1158 H+ + 579 ADP + 1158 phosphate + 579 GDP + 22 tRNA(Val), cytoplasmic + 9 tRNA(Ile), cytoplasmic + 27 tRNA(Leu), cytoplasmic + 2 tRNA(Trp), cytoplasmic + 6 tRNA(Met), cytoplasmic + 5 tRNA(Cys), cytoplasmic + 14 tRNA(His), cytoplasmic + 12 tRNA(Tyr), cytoplasmic + 18 tRNA(Ala), cytoplasmic + 15 tRNA(Asn), cytoplasmic + 8 tRNA(Gln), cytoplasmic + 25 tRNA(Gly), cytoplasmic + 15 tRNA(Lys), cytoplasmic + 14 tRNA(Phe), cytoplasmic + 7 tRNA(Pro), cytoplasmic + 13 tRNA(Ser), cytoplasmic + 21 tRNA(Thr), cytoplasmic + 14 tRNA(Asp), cytoplasmic + KLMA 30086 peptide + 14 s_1583 + 28 s_1591 in the cytoplasm. r_KLMA_30086_peptide_translation, no gene assigned.
- 1405 ATP + 2810 H2O + 1405 GTP + 53 Val-tRNA(Val) + 48 Ile-tRNA(Ile) + 58 Leu-tRNA(Leu) + 11 Trp-tRNA(Trp) + 19 Met-tRNA(Met) + 7 Cys-tRNA(Cys) + 19 His-tRNA(His) + 32 Tyr-tRNA(Tyr) + 53 Ala-tRNA(Ala) + 31 Asn-tRNA(Asn) + 19 Gln-tRNA(Gln) + 53 Gly-tRNA(Gly) + 64 Lys-tRNA(Lys) + 17 Phe-tRNA(Phe) + 28 Pro-tRNA(Pro) + 33 Ser-tRNA(Ser) + 44 Thr-tRNA(Thr) + 34 Asp-tRNA(Asp) + 23 s_0428 + 56 s_0748 -> 2810 H+ + 1405 ADP + 2810 phosphate + 1405 GDP + 53 tRNA(Val), cytoplasmic + 48 tRNA(Ile), cytoplasmic + 58 tRNA(Leu), cytoplasmic + 11 tRNA(Trp), cytoplasmic + 19 tRNA(Met), cytoplasmic + 7 tRNA(Cys), cytoplasmic + 19 tRNA(His), cytoplasmic + 32 tRNA(Tyr), cytoplasmic + 53 tRNA(Ala), cytoplasmic + 31 tRNA(Asn), cytoplasmic + 19 tRNA(Gln), cytoplasmic + 53 tRNA(Gly), cytoplasmic + 64 tRNA(Lys), cytoplasmic + 17 tRNA(Phe), cytoplasmic + 28 tRNA(Pro), cytoplasmic + 33 tRNA(Ser), cytoplasmic + 44 tRNA(Thr), cytoplasmic + 34 tRNA(Asp), cytoplasmic + KLMA 30088 peptide + 23 s_1583 + 56 s_1591 in the cytoplasm. r_KLMA_30088_peptide_translation, no gene assigned.
- 869 ATP + 1738 H2O + 869 GTP + 25 Val-tRNA(Val) + 23 Ile-tRNA(Ile) + 35 Leu-tRNA(Leu) + 12 Trp-tRNA(Trp) + 12 Met-tRNA(Met) + 3 Cys-tRNA(Cys) + 17 His-tRNA(His) + 18 Tyr-tRNA(Tyr) + 16 Ala-tRNA(Ala) + 30 Asn-tRNA(Asn) + 9 Gln-tRNA(Gln) + 33 Gly-tRNA(Gly) + 23 Lys-tRNA(Lys) + 31 Phe-tRNA(Phe) + 23 Pro-tRNA(Pro) + 48 Ser-tRNA(Ser) + 15 Thr-tRNA(Thr) + 18 Asp-tRNA(Asp) + 26 s_0428 + 17 s_0748 -> 1738 H+ + 869 ADP + 1738 phosphate + 869 GDP + 25 tRNA(Val), cytoplasmic + 23 tRNA(Ile), cytoplasmic + 35 tRNA(Leu), cytoplasmic + 12 tRNA(Trp), cytoplasmic + 12 tRNA(Met), cytoplasmic + 3 tRNA(Cys), cytoplasmic + 17 tRNA(His), cytoplasmic + 18 tRNA(Tyr), cytoplasmic + 16 tRNA(Ala), cytoplasmic + 30 tRNA(Asn), cytoplasmic + 9 tRNA(Gln), cytoplasmic + 33 tRNA(Gly), cytoplasmic + 23 tRNA(Lys), cytoplasmic + 31 tRNA(Phe), cytoplasmic + 23 tRNA(Pro), cytoplasmic + 48 tRNA(Ser), cytoplasmic + 15 tRNA(Thr), cytoplasmic + 18 tRNA(Asp), cytoplasmic + KLMA 30089 peptide + 26 s_1583 + 17 s_1591 in the cytoplasm. r_KLMA_30089_peptide_translation, no gene assigned.
- 641 ATP + 1282 H2O + 641 GTP + 27 Val-tRNA(Val) + 24 Ile-tRNA(Ile) + 27 Leu-tRNA(Leu) + Trp-tRNA(Trp) + 8 Met-tRNA(Met) + 4 Cys-tRNA(Cys) + 8 His-tRNA(His) + 13 Tyr-tRNA(Tyr) + 25 Ala-tRNA(Ala) + 20 Asn-tRNA(Asn) + 14 Gln-tRNA(Gln) + 32 Gly-tRNA(Gly) + 20 Lys-tRNA(Lys) + 18 Phe-tRNA(Phe) + 10 Pro-tRNA(Pro) + 21 Ser-tRNA(Ser) + 19 Thr-tRNA(Thr) + 6 Asp-tRNA(Asp) + 12 s_0428 + 11 s_0748 -> 1282 H+ + 641 ADP + 1282 phosphate + 641 GDP + 27 tRNA(Val), cytoplasmic + 24 tRNA(Ile), cytoplasmic + 27 tRNA(Leu), cytoplasmic + tRNA(Trp), cytoplasmic + 8 tRNA(Met), cytoplasmic + 4 tRNA(Cys), cytoplasmic + 8 tRNA(His), cytoplasmic + 13 tRNA(Tyr), cytoplasmic + 25 tRNA(Ala), cytoplasmic + 20 tRNA(Asn), cytoplasmic + 14 tRNA(Gln), cytoplasmic + 32 tRNA(Gly), cytoplasmic + 20 tRNA(Lys), cytoplasmic + 18 tRNA(Phe), cytoplasmic + 10 tRNA(Pro), cytoplasmic + 21 tRNA(Ser), cytoplasmic + 19 tRNA(Thr), cytoplasmic + 6 tRNA(Asp), cytoplasmic + KLMA 30093 peptide + 12 s_1583 + 11 s_1591 in the cytoplasm. r_KLMA_30093_peptide_translation, no gene assigned.
- 1135 ATP + 2270 H2O + 1135 GTP + 37 Val-tRNA(Val) + 36 Ile-tRNA(Ile) + 44 Leu-tRNA(Leu) + 5 Trp-tRNA(Trp) + 6 Met-tRNA(Met) + 5 Cys-tRNA(Cys) + 13 His-tRNA(His) + 27 Tyr-tRNA(Tyr) + 42 Ala-tRNA(Ala) + 23 Asn-tRNA(Asn) + 20 Gln-tRNA(Gln) + 56 Gly-tRNA(Gly) + 40 Lys-tRNA(Lys) + 27 Phe-tRNA(Phe) + 27 Pro-tRNA(Pro) + 34 Ser-tRNA(Ser) + 37 Thr-tRNA(Thr) + 30 Asp-tRNA(Asp) + 19 s_0428 + 39 s_0748 -> 2270 H+ + 1135 ADP + 2270 phosphate + 1135 GDP + 37 tRNA(Val), cytoplasmic + 36 tRNA(Ile), cytoplasmic + 44 tRNA(Leu), cytoplasmic + 5 tRNA(Trp), cytoplasmic + 6 tRNA(Met), cytoplasmic + 5 tRNA(Cys), cytoplasmic + 13 tRNA(His), cytoplasmic + 27 tRNA(Tyr), cytoplasmic + 42 tRNA(Ala), cytoplasmic + 23 tRNA(Asn), cytoplasmic + 20 tRNA(Gln), cytoplasmic + 56 tRNA(Gly), cytoplasmic + 40 tRNA(Lys), cytoplasmic + 27 tRNA(Phe), cytoplasmic + 27 tRNA(Pro), cytoplasmic + 34 tRNA(Ser), cytoplasmic + 37 tRNA(Thr), cytoplasmic + 30 tRNA(Asp), cytoplasmic + KLMA 30099 peptide + 19 s_1583 + 39 s_1591 in the cytoplasm. r_KLMA_30099_peptide_translation, no gene assigned.
- 1403 ATP + 2806 H2O + 1403 GTP + 52 Val-tRNA(Val) + 43 Ile-tRNA(Ile) + 56 Leu-tRNA(Leu) + 7 Trp-tRNA(Trp) + 21 Met-tRNA(Met) + 2 Cys-tRNA(Cys) + 20 His-tRNA(His) + 14 Tyr-tRNA(Tyr) + 68 Ala-tRNA(Ala) + 30 Asn-tRNA(Asn) + 36 Gln-tRNA(Gln) + 54 Gly-tRNA(Gly) + 43 Lys-tRNA(Lys) + 21 Phe-tRNA(Phe) + 45 Pro-tRNA(Pro) + 43 Ser-tRNA(Ser) + 42 Thr-tRNA(Thr) + 33 Asp-tRNA(Asp) + 33 s_0428 + 38 s_0748 -> 2806 H+ + 1403 ADP + 2806 phosphate + 1403 GDP + 52 tRNA(Val), cytoplasmic + 43 tRNA(Ile), cytoplasmic + 56 tRNA(Leu), cytoplasmic + 7 tRNA(Trp), cytoplasmic + 21 tRNA(Met), cytoplasmic + 2 tRNA(Cys), cytoplasmic + 20 tRNA(His), cytoplasmic + 14 tRNA(Tyr), cytoplasmic + 68 tRNA(Ala), cytoplasmic + 30 tRNA(Asn), cytoplasmic + 36 tRNA(Gln), cytoplasmic + 54 tRNA(Gly), cytoplasmic + 43 tRNA(Lys), cytoplasmic + 21 tRNA(Phe), cytoplasmic + 45 tRNA(Pro), cytoplasmic + 43 tRNA(Ser), cytoplasmic + 42 tRNA(Thr), cytoplasmic + 33 tRNA(Asp), cytoplasmic + KLMA 30105 peptide + 33 s_1583 + 38 s_1591 in the cytoplasm. r_KLMA_30105_peptide_translation, no gene assigned.
- 1045 ATP + 2090 H2O + 1045 GTP + 28 Val-tRNA(Val) + 48 Ile-tRNA(Ile) + 42 Leu-tRNA(Leu) + 5 Trp-tRNA(Trp) + 9 Met-tRNA(Met) + 9 Cys-tRNA(Cys) + 10 His-tRNA(His) + 19 Tyr-tRNA(Tyr) + 35 Ala-tRNA(Ala) + 19 Asn-tRNA(Asn) + 13 Gln-tRNA(Gln) + 32 Gly-tRNA(Gly) + 40 Lys-tRNA(Lys) + 30 Phe-tRNA(Phe) + 26 Pro-tRNA(Pro) + 37 Ser-tRNA(Ser) + 31 Thr-tRNA(Thr) + 26 Asp-tRNA(Asp) + 25 s_0428 + 38 s_0748 -> 2090 H+ + 1045 ADP + 2090 phosphate + 1045 GDP + 28 tRNA(Val), cytoplasmic + 48 tRNA(Ile), cytoplasmic + 42 tRNA(Leu), cytoplasmic + 5 tRNA(Trp), cytoplasmic + 9 tRNA(Met), cytoplasmic + 9 tRNA(Cys), cytoplasmic + 10 tRNA(His), cytoplasmic + 19 tRNA(Tyr), cytoplasmic + 35 tRNA(Ala), cytoplasmic + 19 tRNA(Asn), cytoplasmic + 13 tRNA(Gln), cytoplasmic + 32 tRNA(Gly), cytoplasmic + 40 tRNA(Lys), cytoplasmic + 30 tRNA(Phe), cytoplasmic + 26 tRNA(Pro), cytoplasmic + 37 tRNA(Ser), cytoplasmic + 31 tRNA(Thr), cytoplasmic + 26 tRNA(Asp), cytoplasmic + KLMA 30107 peptide + 25 s_1583 + 38 s_1591 in the cytoplasm. r_KLMA_30107_peptide_translation, no gene assigned.
- 875 ATP + 1750 H2O + 875 GTP + 37 Val-tRNA(Val) + 25 Ile-tRNA(Ile) + 50 Leu-tRNA(Leu) + 5 Trp-tRNA(Trp) + 6 Met-tRNA(Met) + 9 Cys-tRNA(Cys) + 16 His-tRNA(His) + 11 Tyr-tRNA(Tyr) + 28 Ala-tRNA(Ala) + 20 Asn-tRNA(Asn) + 27 Gln-tRNA(Gln) + 33 Gly-tRNA(Gly) + 26 Lys-tRNA(Lys) + 12 Phe-tRNA(Phe) + 16 Pro-tRNA(Pro) + 34 Ser-tRNA(Ser) + 26 Thr-tRNA(Thr) + 21 Asp-tRNA(Asp) + 13 s_0428 + 22 s_0748 -> 1750 H+ + 875 ADP + 1750 phosphate + 875 GDP + 37 tRNA(Val), cytoplasmic + 25 tRNA(Ile), cytoplasmic + 50 tRNA(Leu), cytoplasmic + 5 tRNA(Trp), cytoplasmic + 6 tRNA(Met), cytoplasmic + 9 tRNA(Cys), cytoplasmic + 16 tRNA(His), cytoplasmic + 11 tRNA(Tyr), cytoplasmic + 28 tRNA(Ala), cytoplasmic + 20 tRNA(Asn), cytoplasmic + 27 tRNA(Gln), cytoplasmic + 33 tRNA(Gly), cytoplasmic + 26 tRNA(Lys), cytoplasmic + 12 tRNA(Phe), cytoplasmic + 16 tRNA(Pro), cytoplasmic + 34 tRNA(Ser), cytoplasmic + 26 tRNA(Thr), cytoplasmic + 21 tRNA(Asp), cytoplasmic + KLMA 30111 peptide + 13 s_1583 + 22 s_1591 in the cytoplasm. r_KLMA_30111_peptide_translation, no gene assigned.
- 365 ATP + 730 H2O + 365 GTP + 16 Val-tRNA(Val) + 10 Ile-tRNA(Ile) + 25 Leu-tRNA(Leu) + 3 Trp-tRNA(Trp) + 5 Met-tRNA(Met) + Cys-tRNA(Cys) + 4 His-tRNA(His) + 9 Tyr-tRNA(Tyr) + 12 Ala-tRNA(Ala) + 8 Asn-tRNA(Asn) + 5 Gln-tRNA(Gln) + 16 Gly-tRNA(Gly) + 9 Lys-tRNA(Lys) + 10 Phe-tRNA(Phe) + 6 Pro-tRNA(Pro) + 13 Ser-tRNA(Ser) + 14 Thr-tRNA(Thr) + 2 Asp-tRNA(Asp) + 8 s_0428 + 6 s_0748 -> 730 H+ + 365 ADP + 730 phosphate + 365 GDP + 16 tRNA(Val), cytoplasmic + 10 tRNA(Ile), cytoplasmic + 25 tRNA(Leu), cytoplasmic + 3 tRNA(Trp), cytoplasmic + 5 tRNA(Met), cytoplasmic + tRNA(Cys), cytoplasmic + 4 tRNA(His), cytoplasmic + 9 tRNA(Tyr), cytoplasmic + 12 tRNA(Ala), cytoplasmic + 8 tRNA(Asn), cytoplasmic + 5 tRNA(Gln), cytoplasmic + 16 tRNA(Gly), cytoplasmic + 9 tRNA(Lys), cytoplasmic + 10 tRNA(Phe), cytoplasmic + 6 tRNA(Pro), cytoplasmic + 13 tRNA(Ser), cytoplasmic + 14 tRNA(Thr), cytoplasmic + 2 tRNA(Asp), cytoplasmic + KLMA 30124 peptide + 8 s_1583 + 6 s_1591 in the cytoplasm. r_KLMA_30124_peptide_translation, no gene assigned.
- 979 ATP + 1958 H2O + 979 GTP + 37 Val-tRNA(Val) + 38 Ile-tRNA(Ile) + 37 Leu-tRNA(Leu) + 3 Trp-tRNA(Trp) + 9 Met-tRNA(Met) + 6 Cys-tRNA(Cys) + 12 His-tRNA(His) + 12 Tyr-tRNA(Tyr) + 39 Ala-tRNA(Ala) + 20 Asn-tRNA(Asn) + 16 Gln-tRNA(Gln) + 48 Gly-tRNA(Gly) + 37 Lys-tRNA(Lys) + 25 Phe-tRNA(Phe) + 20 Pro-tRNA(Pro) + 33 Ser-tRNA(Ser) + 27 Thr-tRNA(Thr) + 25 Asp-tRNA(Asp) + 12 s_0428 + 33 s_0748 -> 1958 H+ + 979 ADP + 1958 phosphate + 979 GDP + 37 tRNA(Val), cytoplasmic + 38 tRNA(Ile), cytoplasmic + 37 tRNA(Leu), cytoplasmic + 3 tRNA(Trp), cytoplasmic + 9 tRNA(Met), cytoplasmic + 6 tRNA(Cys), cytoplasmic + 12 tRNA(His), cytoplasmic + 12 tRNA(Tyr), cytoplasmic + 39 tRNA(Ala), cytoplasmic + 20 tRNA(Asn), cytoplasmic + 16 tRNA(Gln), cytoplasmic + 48 tRNA(Gly), cytoplasmic + 37 tRNA(Lys), cytoplasmic + 25 tRNA(Phe), cytoplasmic + 20 tRNA(Pro), cytoplasmic + 33 tRNA(Ser), cytoplasmic + 27 tRNA(Thr), cytoplasmic + 25 tRNA(Asp), cytoplasmic + KLMA 30136 peptide + 12 s_1583 + 33 s_1591 in the cytoplasm. r_KLMA_30136_peptide_translation, no gene assigned.
- 593 ATP + 1186 H2O + 593 GTP + 25 Val-tRNA(Val) + 19 Ile-tRNA(Ile) + 36 Leu-tRNA(Leu) + Trp-tRNA(Trp) + 5 Met-tRNA(Met) + 4 Cys-tRNA(Cys) + 10 His-tRNA(His) + 5 Tyr-tRNA(Tyr) + 18 Ala-tRNA(Ala) + 13 Asn-tRNA(Asn) + 15 Gln-tRNA(Gln) + 12 Gly-tRNA(Gly) + 14 Lys-tRNA(Lys) + 7 Phe-tRNA(Phe) + 18 Pro-tRNA(Pro) + 28 Ser-tRNA(Ser) + 15 Thr-tRNA(Thr) + 14 Asp-tRNA(Asp) + 18 s_0428 + 19 s_0748 -> 1186 H+ + 593 ADP + 1186 phosphate + 593 GDP + 25 tRNA(Val), cytoplasmic + 19 tRNA(Ile), cytoplasmic + 36 tRNA(Leu), cytoplasmic + tRNA(Trp), cytoplasmic + 5 tRNA(Met), cytoplasmic + 4 tRNA(Cys), cytoplasmic + 10 tRNA(His), cytoplasmic + 5 tRNA(Tyr), cytoplasmic + 18 tRNA(Ala), cytoplasmic + 13 tRNA(Asn), cytoplasmic + 15 tRNA(Gln), cytoplasmic + 12 tRNA(Gly), cytoplasmic + 14 tRNA(Lys), cytoplasmic + 7 tRNA(Phe), cytoplasmic + 18 tRNA(Pro), cytoplasmic + 28 tRNA(Ser), cytoplasmic + 15 tRNA(Thr), cytoplasmic + 14 tRNA(Asp), cytoplasmic + KLMA 30148 peptide + 18 s_1583 + 19 s_1591 in the cytoplasm. r_KLMA_30148_peptide_translation, no gene assigned.